Pyruvate metabolism in an organism or community that the file does not name
Subsystem of model_bp1 (SystemsBioinformatics/pub-data), a genome-scale metabolic model of an organism or community that the file does not name. It holds 28 reactions and 48 genes.

1. R00472 ((S)-Malate+CoA<=>Acetyl-CoA+H2O+Glyoxylate)
   CoA + (S)-Malate <=> Acetyl-CoA + Glyoxylate + H2O  (C 00001)
   Genes: BP3680

2. R00236 (Acetyladenylate+CoA<=>AMP+Acetyl-CoA)
   Acetyl adenylate + CoA <=> Acetyl-CoA + AMP  (C 00001)
   Genes: BP2409

3. R00238 (2Acetyl-CoA<=>CoA+Acetoacetyl-CoA)
   2 Acetyl-CoA <=> CoA + Acetoacetyl-CoA  (C 00001)
   Genes: BP2059 or BP0332 or BP0422 or BP0447 or BP2099

4. R02569 (Acetyl-CoA+EnzymeN6-(dihydrolipoyl)lysine<=>CoA+[Dihydrolipoyllysine-residueacetyltransferase]S-acetyldihydrolipoyllysine)
   Acetyl-CoA + Enzyme N6-(dihydrolipoyl)lysine <=> [Dihydrolipoyllysine-residue acetyltransferase] S-acetyldihydrolipoyllysine + CoA  (C 00001)
   Genes: BP0994

5. R03270 (2-(alpha-Hydroxyethyl)thiaminediphosphate+EnzymeN6-(lipoyl)lysine<=>[Dihydrolipoyllysine-residueacetyltransferase]S-acetyldihydrolipoyllysine+Thiamindiphosphate)
   Enzyme N6-(lipoyl)lysine + 2-(alpha-Hydroxyethyl)thiamine diphosphate <=> Thiamin diphosphate + [Dihydrolipoyllysine-residue acetyltransferase] S-acetyldihydrolipoyllysine  (C 00001)
   Genes: BP1121

6. R00014 (Pyruvate+Thiamindiphosphate<=>2-(alpha-Hydroxyethyl)thiaminediphosphate+CO2)
   Pyruvate + Thiamin diphosphate <=> CO2 + 2-(alpha-Hydroxyethyl)thiamine diphosphate  (C 00001)
   Genes: BP1121 or BP0790 or BP0784 or BP0860 or BP1538 or BP1860 or BP3453

7. R00742 (ATP+Acetyl-CoA+HCO3-<=>ADP+Orthophosphate+Malonyl-CoA)
   HCO3- + ATP + Acetyl-CoA <=> ADP + Orthophosphate + Malonyl-CoA  (C 00001)
   Genes: BP3181

8. R00228 (Acetaldehyde+CoA+NAD+<=>Acetyl-CoA+NADH+H+)
   CoA + Acetaldehyde + NAD+ <=> Acetyl-CoA + H+ + NADH  (C 00001)
   Genes: BP2669

9. R00229 (ATP+Acetate+CoA<=>ADP+Acetyl-CoA+Orthophosphate)
   CoA + ATP + Acetate <=> ADP + Acetyl-CoA + Orthophosphate  (C 00001)
   Genes: BP0661 or BP1350

10. R00230 (Acetyl-CoA+Orthophosphate<=>CoA+Acetylphosphate)
   Acetyl-CoA + Orthophosphate <=> CoA + Acetyl phosphate  (C 00001)
   Genes: BP1004

11. R00315 (ATP+Acetate<=>ADP+Acetylphosphate)
   ATP + Acetate <=> ADP + Acetyl phosphate  (C 00001)
   Genes: BP1003

12. R02527 ((R)-Lactaldehyde+NAD+<=>Methylglyoxal+NADH+H+)
   (R)-Lactaldehyde + NAD+ <=> Methylglyoxal + H+ + NADH  (C 00001)
   Genes: BP3543 or BP2304

13. R02530 ((R)-S-Lactoylglutathione<=>Glutathione+Methylglyoxal)
   (R)-S-Lactoylglutathione <=> Methylglyoxal + Glutathione  (C 00001)
   Genes: BP2918 or BP2972 or BP1158 or BP0038

14. R01736 ((R)-S-Lactoylglutathione+H2O<=>Glutathione+(R)-Lactate)
   H2O + (R)-S-Lactoylglutathione <=> (R)-Lactate + Glutathione  (C 00001)
   Genes: BP3213

15. R11591 ((R)-Lactate+Quinone<=>Pyruvate+Hydroquinone)
   (R)-Lactate + Quinone <=> Pyruvate + Hydroquinone  (C 00001)
   Genes: BP0651

16. R02320 (Nucleosidetriphosphate+Pyruvate<=>NDP+Phosphoenolpyruvate)
   Nucleoside triphosphate + Pyruvate <=> NDP + Phosphoenolpyruvate  (C 00001)
   Genes: BP3333

17. R00200 (ATP+Pyruvate<=>ADP+Phosphoenolpyruvate)
   Pyruvate + ATP <=> Phosphoenolpyruvate + ADP  (C 00001)
   Genes: BP3333

18. R00703 ((S)-Lactate+NAD+<=>Pyruvate+NADH+H+)
   (S)-Lactate + NAD+ <=> Pyruvate + H+ + NADH  (C 00001)
   Genes: BP0379

19. R00216 ((S)-Malate+NADP+<=>Pyruvate+CO2+NADPH+H+)
   (S)-Malate + NADP+ <=> Pyruvate + NADPH + CO2 + H+  (C 00001)
   Genes: BP3456 or BP1120 or BP1064

20. R00217 (Oxaloacetate<=>Pyruvate+CO2)
   Oxaloacetate <=> Pyruvate + CO2  (C 00001)
   Genes: BP1186 or BP3456 or BP1120 or BP1064

21. R00196 ((S)-Lactate+2Ferricytochromec<=>Pyruvate+2Ferrocytochromec+2H+)
   (S)-Lactate + 2 Ferricytochrome c <=> Pyruvate + 2 Ferrocytochrome c + 2 H+  (C 00001)
   Genes: BP1293 or BP0484

22. R02164 (Quinone+Succinate<=>Hydroquinone+Fumarate)
   Succinate + Quinone <=> Fumarate + Hydroquinone  (C 00001)
   Genes: BP2361 or BP2360

23. R01082 ((S)-Malate<=>Fumarate+H2O)
   (S)-Malate <=> H2O + Fumarate  (C 00001)
   Genes: BP0248

24. R07618 (EnzymeN6-(dihydrolipoyl)lysine+NAD+<=>EnzymeN6-(lipoyl)lysine+NADH+H+)
   Enzyme N6-(dihydrolipoyl)lysine + NAD+ <=> Enzyme N6-(lipoyl)lysine + H+ + NADH  (C 00001)
   Genes: BP1729 or BP0995 or BP1126 or BP0618

25. R00342 ((S)-Malate+NAD+<=>Oxaloacetate+NADH+H+)
   (S)-Malate + NAD+ <=> H+ + NADH + Oxaloacetate  (C 00001)
   Genes: BP2365

26. R00711 (Acetaldehyde+NADP++H2O<=>Acetate+NADPH+H+)
   NADP+ + Acetaldehyde + H2O <=> NADPH + Acetate + H+  (C 00001)
   Genes: BP2678

27. R00316 (ATP+Acetate<=>Diphosphate+Acetyladenylate)
   ATP + Acetate <=> Acetyl adenylate + Diphosphate  (C 00001)
   Genes: BP2409

28. R00710 (Acetaldehyde+NAD++H2O<=>Acetate+NADH+H+)
   Acetaldehyde + NAD+ + H2O <=> Acetate + H+ + NADH  (C 00001)
   Genes: BP0360 or BP2157 or BP2678

Genes: BP3680, BP3333, BP3543, BP2304, BP2918, BP2972, BP1158, BP0038, BP3213, BP0248, BP1729, BP0995, BP1126, BP0618, BP2409, BP2059, BP0332, BP0422, BP0447, BP2099, BP0994, BP1121, BP1003, BP0651, BP0379, BP3181, BP0790, BP0784, BP0860, BP1538, BP1860, BP3453, BP2365, BP2669, BP2361, BP2360, BP0661, BP1350, BP1004, BP3456, BP1120, BP1064, BP2678, BP0360, BP2157, BP1186, BP1293, BP0484